One subsystem of SRR9220613.asm1 (Gibbons-Lab/2021_microbiome_course_data), a genome-scale metabolic model of an organism or community that the file does not name: 5 reactions and 4 genes.
The model file names no subsystems; reactions are grouped by the subsystem or pathway that their identifiers have in BiGG, VMH, KEGG or MetaCyc, so a group may be only a fragment of its pathway.

reaction | equation | compartment | EC | gene rule | PMID
3  nucleotidase  guanosine 3  phosphate | Guanosine 3 phosphate + H2O <-> Guanosine + Phosphate | cytosol | 3.1.3.6 | k141_30_248 | -
Deoxycytidine kinase | ATP + Deoxycytidine -> ADP + DCMP + H+ | cytosol | 2.7.1.145, 2.7.1.213, 2.7.1.74 | k141_21_477 | -
Phosphoribosylformylglycinamidine synthase | ATP + N2-Formyl-N1-(5-phospho-D-ribosyl)glycinamide + L-Glutamine + H2O -> ADP + 2-(Formamido)-N1-(5-phospho-D-ribosyl)acetamidine + L-Glutamate + 2 H+ + Phosphate | cytosol | 6.3.5.3 | k141_21_24 | -
Phosphoribosylaminoimidazole synthetase | ATP + 2-(Formamido)-N1-(5-phospho-D-ribosyl)acetamidine -> ADP + 5-amino-1-(5-phospho-D-ribosyl)imidazole + H+ + Phosphate | cytosol | 6.3.3.1 | k141_21_85 | -
Uricase | 2 H2O + O2 + Urate -> Allantoin + CO2 + Hydrogen peroxide | cytosol | 1.7.3.3 | - | -

Genes: k141_30_248, k141_21_477, k141_21_85, k141_21_24

Subsystem: Nucleotides and nucleic acids